# Cardiolipin Biosynthesis CL(a-13:0/14:0/18:0/i-19:0) (SMP0309348)

Organism: Mus musculus
Category: Metabolite Pathway / Metabolic

## Summary
Cardiolipin (CL) is an important component of the inner mitochondrial membrane where it constitutes about 20% of the total lipid composition. It is essential for the optimal function of numerous enzymes that are involved in mitochondrial energy metabolism (Wikipedia). Cardiolipin biosynthesis occurs mainly in the mitochondria, but there also exists an alternative synthesis route for CDP-diacylglycerol that takes place in the endoplasmic reticulum. This second route may supplement this pathway. All membrane-localized enzymes are coloured dark green in the image. First, dihydroxyacetone phosphate (or glycerone phosphate) from glycolysis is used by the cytosolic enzyme glycerol-3-phosphate dehydrogenase [NAD(+)] to synthesize sn-glycerol 3-phosphate. Second, the mitochondrial outer membrane enzyme glycerol-3-phosphate acyltransferase esterifies an acyl-group to the sn-1 position of sn-glycerol 3-phosphate to form 1-acyl-sn-glycerol 3-phosphate (lysophosphatidic acid or LPA). Third, the enzyme 1-acyl-sn-glycerol-3-phosphate acyltransferase converts LPA into phosphatidic acid (PA or 1,2-diacyl-sn-glycerol 3-phosphate) by esterifying an acyl-group to the sn-2 position of the glycerol backbone. PA is then transferred to the inner mitochondrial membrane to continue cardiolipin synthesis. Fourth, magnesium-dependent phosphatidate cytidylyltransferase catalyzes the conversion of PA into CDP-diacylglycerol. Fifth, CDP-diacylglycerol--glycerol-3-phosphate 3-phosphatidyltransferase synthesizes phosphatidylglycerophosphate (PGP). Sixth, phosphatidylglycerophosphatase and protein-tyrosine phosphatase dephosphorylates PGP to form phosphatidylglycerol (PG). Last, cardiolipin synthase catalyzes the synthesis of cardiolipin by transferring a phosphatidyl group from a second CDP-diacylglycerol to PG. It requires a divalent metal cation cofactor.

## References
PMID 3027100, PMID 3755721, PMID 3015943, PMID 1721057, PMID 16682971, PMID 16141072